Nitrogen cycle - Saccharophagus degradans
KEGG pathway sde01310
Organism: Saccharophagus degradans (Prokaryotes > Bacteria > other Gammaproteobacteria > Saccharophagus)
The steps and any description are KEGG's general ones. This genome's genes are matched to them by orthology.
Class: Pathway map

## Dissimilatory nitrate reduction, nitrate => ammonia (module M00530, complete in this genome)
1) Nitrate => Nitrite. Nitrite + Acceptor + H2O <=> Nitrate + Reduced acceptor (R00798, EC 1.7.99.-). Catalysed by assimilatory nitrate reductase catalytic subunit: Sde_0764; nitrate reductase (cytochrome): Sde_0084; nitrate reductase (cytochrome), electron transfer subunit: Sde_0085. Alternatively: 2 Ferrocytochrome + Nitrate <=> 2 Ferricytochrome + Nitrite + H2O (R03071, EC 1.9.6.1). Catalysed by nitrate reductase (cytochrome): Sde_0084.
2) Nitrite => Ammonia. Ammonia + 3 NAD+ + 2 H2O <=> Nitrite + 3 NADH + 3 H+ (R00787, EC 1.7.1.15, 1.7.1.4). Catalysed by nitrite reductase (NADH) large subunit: Sde_2355; nitrite reductase (NADH) small subunit: Sde_2354; nitrite reductase [NAD(P)H] large subunit: Sde_0763.

## Further reactions
  Nitrate => Nitrite. Nitrite + H2O + 2 Oxidized ferredoxin <=> Nitrate + 2 Reduced ferredoxin (R00791, EC 1.7.7.2). Catalysed by ferredoxin-nitrate reductase: Sde_2353.

## Modules complete in this genome
  Dissimilatory nitrate reduction, nitrate => ammonia (M00530)
